Pathway: Lipoic acid metabolism - Aggregatibacter actinomycetemcomitans 624
KEGG pathway aact00785
Organism: Aggregatibacter actinomycetemcomitans 624 (Prokaryotes > Bacteria > other Gammaproteobacteria > Aggregatibacter)
Genes are placed on KEGG's reference pathway by orthology. The organism may not use every step.
Class: Metabolism > Metabolism of cofactors and vitamins

Pyruvate oxidation, pyruvate => acetyl-CoA (module M00307, complete in this genome):
Step 1: Pyruvate + Thiamin diphosphate => 2-(alpha-Hydroxyethyl)thiamine diphosphate. Pyruvate + Thiamin diphosphate <=> 2-(alpha-Hydroxyethyl)thiamine diphosphate + CO2 (R00014, EC 1.2.4.1). Catalysed by pyruvate dehydrogenase E1 component: aceE (ACT75_01220).
Step 2: 2-(alpha-Hydroxyethyl)thiamine diphosphate + Enzyme N6-(lipoyl)lysine <=> [Dihydrolipoyllysine-residue acetyltransferase] S-acetyldihydrolipoyllysine + Thiamin diphosphate (R03270, EC 1.2.4.1). Catalysed by pyruvate dehydrogenase E1 component: aceE.
Step 3: [Dihydrolipoyllysine-residue acetyltransferase] S-acetyldihydrolipoyllysine => Acetyl-CoA + Enzyme N6-(dihydrolipoyl)lysine. Acetyl-CoA + Enzyme N6-(dihydrolipoyl)lysine <=> CoA + [Dihydrolipoyllysine-residue acetyltransferase] S-acetyldihydrolipoyllysine (R02569, EC 2.3.1.12). Catalysed by pyruvate dehydrogenase E2 component (dihydrolipoyllysine-residue acetyltransferase): ACT75_01215.
- Alternative to steps 1-3: Pyruvate => Acetyl-CoA. Pyruvate + CoA + NAD+ <=> Acetyl-CoA + CO2 + NADH + H+ (R00209, EC 1.2.1.104). Catalysed by pyruvate dehydrogenase E1 component: aceE; dihydrolipoyl dehydrogenase: ACT75_01210; pyruvate dehydrogenase E2 component (dihydrolipoyllysine-residue acetyltransferase): ACT75_01215.
Step 4: Enzyme N6-(dihydrolipoyl)lysine <=> Enzyme N6-(lipoyl)lysine. Enzyme N6-(dihydrolipoyl)lysine + NAD+ <=> Enzyme N6-(lipoyl)lysine + NADH + H+ (R07618, EC 1.8.1.4). Catalysed by dihydrolipoyl dehydrogenase: ACT75_01210.

Lipoic acid biosynthesis, plants and bacteria, octanoyl-ACP => dihydrolipoyl-E2/H (module M00881, complete in this genome):
Step 1: Octanoyl-[acp] => [Lipoyl-carrier protein E2]-N6-octanoyl-L-lysine. Octanoyl-[acp] + Lipoyl-carrier protein E2 <=> [Lipoyl-carrier protein E2]-N6-octanoyl-L-lysine + Acyl-carrier protein (R12427, EC 2.3.1.181). Catalysed by lipoyl(octanoyl) transferase: ACT75_05915.
Step 2: [Lipoyl-carrier protein E2]-N6-octanoyl-L-lysine => Enzyme N6-(dihydrolipoyl)lysine. [Lipoyl-carrier protein E2]-N6-octanoyl-L-lysine + [Fe-S] cluster scaffold protein carrying a [4Fe-4S]2+ cluster + 2 S-Adenosyl-L-methionine + 2 Reduced [2Fe-2S] ferredoxin + 8 H+ <=> Enzyme N6-(dihydrolipoyl)lysine + [Fe-S] cluster scaffold protein + 2 Hydrogen sulfide + 4 Fe2+ + 2 L-Methionine + 2 5'-Deoxyadenosine + 2 Oxidized [2Fe-2S] ferredoxin (R12423, EC 2.8.1.8). Catalysed by lipoyl synthase: ACT75_05920.
Step 3: From the substrate of step 1: Octanoyl-[acp] => [Glycine cleavage system H]-N6-octanoyl-L-lysine. Octanoyl-[acp] + Glycine cleavage system H <=> [Glycine cleavage system H]-N6-octanoyl-L-lysine + Acyl-carrier protein (R12428, EC 2.3.1.181). Catalysed by lipoyl(octanoyl) transferase: ACT75_05915.
Step 4: [Glycine cleavage system H]-N6-octanoyl-L-lysine => Dihydrolipoylprotein. [Glycine cleavage system H]-N6-octanoyl-L-lysine + [Fe-S] cluster scaffold protein carrying a [4Fe-4S]2+ cluster + 2 S-Adenosyl-L-methionine + 2 Reduced [2Fe-2S] ferredoxin + 8 H+ <=> Dihydrolipoylprotein + [Fe-S] cluster scaffold protein + 2 Hydrogen sulfide + 4 Fe2+ + 2 L-Methionine + 2 5'-Deoxyadenosine + 2 Oxidized [2Fe-2S] ferredoxin (R12424, EC 2.8.1.8). Catalysed by lipoyl synthase: ACT75_05920.

Further reactions:
- Dihydrolipoylprotein <=> Lipoylprotein. Dihydrolipoylprotein + NAD+ <=> Lipoylprotein + NADH + H+ (R03815, EC 1.8.1.4). Catalysed by dihydrolipoyl dehydrogenase: ACT75_01210.
- 2-Oxoglutarate + Thiamin diphosphate => 3-Carboxy-1-hydroxypropyl-ThPP. 2-Oxoglutarate + Thiamin diphosphate <=> 3-Carboxy-1-hydroxypropyl-ThPP + CO2 (R00621, EC 1.2.4.2). Catalysed by 2-oxoglutarate dehydrogenase E1 component: ACT75_09960.
- 3-Carboxy-1-hydroxypropyl-ThPP + Enzyme N6-(lipoyl)lysine <=> [Dihydrolipoyllysine-residue succinyltransferase] S-succinyldihydrolipoyllysine + Thiamin diphosphate (R03316, EC 1.2.4.2). Catalysed by 2-oxoglutarate dehydrogenase E1 component: ACT75_09960.
- [Dihydrolipoyllysine-residue succinyltransferase] S-glutaryldihydrolipoyllysine => Enzyme N6-(dihydrolipoyl)lysine + Glutaryl-CoA. Glutaryl-CoA + Enzyme N6-(dihydrolipoyl)lysine <=> CoA + [Dihydrolipoyllysine-residue succinyltransferase] S-glutaryldihydrolipoyllysine (R02571, EC 2.3.1.61). Catalysed by 2-oxoglutarate dehydrogenase E2 component (dihydrolipoamide succinyltransferase): ACT75_09965.
- [Dihydrolipoyllysine-residue succinyltransferase] S-succinyldihydrolipoyllysine => Succinyl-CoA + Enzyme N6-(dihydrolipoyl)lysine. Succinyl-CoA + Enzyme N6-(dihydrolipoyl)lysine <=> CoA + [Dihydrolipoyllysine-residue succinyltransferase] S-succinyldihydrolipoyllysine (R02570, EC 2.3.1.61). Catalysed by 2-oxoglutarate dehydrogenase E2 component (dihydrolipoamide succinyltransferase): ACT75_09965.

Modules complete in this genome:
- Pyruvate oxidation, pyruvate => acetyl-CoA (M00307)
- Lipoic acid biosynthesis, plants and bacteria, octanoyl-ACP => dihydrolipoyl-E2/H (M00881)
